Pathway: Other types of O-glycan biosynthesis - Corynebacterium diphtheriae 31A
KEGG pathway cdz00514
Organism: Corynebacterium diphtheriae 31A (Prokaryotes > Bacteria > Actinomycetota > Corynebacterium)
Projected from a reference pathway through KEGG orthologs, so not all of it need apply to this organism.
Class: Metabolism > Glycan biosynthesis and metabolism

[Reactions]
- Dolichyl phosphate D-mannose + [Protein]-L-serine <=> Dolichyl phosphate + G13027 (R07620, EC 2.4.1.109). Catalysed by dolichyl-phosphate-mannose-protein mannosyltransferase: CD31A_0878.
